One subsystem of AGORA2 Cutibacterium acnes HL096PA3, a genome-scale metabolic model of Cutibacterium acnes HL096PA3, version 2.01: 4 reactions and 5 genes.

- H2O + O-Acylcarnitine <-> R total + L-Carnitine + H+ in the cytosol. O-Acylcarnitine acylhydrolase, encoded by WP_002518421.1.
- Acetyl-CoA + ATP + Bicarbonate -> ADP + H+ + Malonyl-CoA + phosphate in the cytosol. Acetyl Coenzyme A Carboxylase (EC 6.4.1.2), encoded by WP_002518890.1. Rhea 11311; KEGG R00742; MetaNetX MNXR95219.
- acyl carrier protein + Malonyl-CoA <-> CoA + Malonyl-[acyl-carrier protein] in the cytosol. Malonyl Coenzyme A-Acp Transacylase (EC 2.3.1.85), encoded by HMPREF9337_RS05455. MetaNetX MNXR35619.
- acyl carrier protein + Acetyl-CoA <-> Acetyl-ACP + CoA in the cytosol. Acetyl Coenzyme A Acp Transacylase (EC 2.3.1.38), encoded by HMPREF9337_RS05460 and HMPREF9337_RS05470. MetaNetX MNXR35617.

Genes: WP_002518421.1, WP_002518890.1, HMPREF9337_RS05460, HMPREF9337_RS05470, HMPREF9337_RS05455

Subsystem: Fatty acid oxidation